Human (HanhanXioyoge/ECOMAP): Reactions with no subsystem (part 25 of 29)
Organism: Homo sapiens
5741 reactions and 1890 genes.

- 5beta-cholestan-3alpha,7alpha,12alpha,24(S)-tetrol + H+ + NADPH + O2 -> 5beta-cholestan-3alpha,7alpha,12alpha,24(S),27-pentol + H2O + NADP+ in the mitochondria. MAR01746 (EC 1.14.13.15), encoded by CYP27A1.
- 5beta-cholestan-3alpha,7alpha,12alpha,24(S),27-pentol + H+ + NADPH + O2 -> 3alpha,7alpha,12alpha,24(S)-tetrahydroxy-5beta-cholestan-27-al + 2 H2O + NADP+ in the mitochondria. MAR01748 (EC 1.14.13.15), encoded by CYP27A1.
- 3alpha,7alpha,12alpha,24(S)-tetrahydroxy-5beta-cholestan-27-al + NADPH + O2 -> H2O + NADP+ + tetraHCA in the mitochondria. MAR01750 (EC 1.14.13.15), encoded by CYP27A1.
- 5beta-cholestan-3alpha,7alpha,24(S)-triol + H+ + NADPH + O2 -> 5beta-cholestan-3alpha,7alpha,24(S),27-tetrol + H2O + NADP+ in the mitochondria. MAR01747 (EC 1.14.13.15), encoded by CYP27A1.
- 5beta-cholestan-3alpha,7alpha,24(S),27-tetrol + H+ + NADPH + O2 -> 3alpha,7alpha,24(S)-trihydroxy-5beta-cholestan-27-al + 2 H2O + NADP+ in the mitochondria. MAR01749 (EC 1.14.13.15), encoded by CYP27A1.
- 3alpha,7alpha,24(S)-trihydroxy-5beta-cholestan-27-al + NADPH + O2 -> 3,7,24THCA + H2O + NADP+ in the mitochondria. MAR01751 (EC 1.14.13.15), encoded by CYP27A1.
- ATP + CoA + tetraHCA -> 25(R)TetraHCA-CoA + AMP + PPi in the cytosol. MAR01754 (EC 6.2.1.7), encoded by SLC27A5 or SLC27A2.
- 3,7,24THCA + ATP + CoA -> 3,7,24THCA-CoA + AMP + PPi in the cytosol. MAR01756 (EC 6.2.1.7), encoded by SLC27A5 or SLC27A2.
- 25(R)TetraHCA-CoA -> (24R,25R)3alpha,7alpha,12alpha,24-tetrahydroxy-5beta-cholestanoyl-CoA in the peroxisome. MAR01760 (EC 5.1.99.4), encoded by AMACR.
- 3,7,24THCA-CoA -> (24R,25R)3alpha,7alpha,24-trihydroxy-5beta-cholestanoyl-CoA in the peroxisome. MAR01761 (EC 5.1.99.4), encoded by AMACR.
- 27-hydroxycholesterol + H+ + NADPH + O2 -> cholest-5-ene-3beta,7alpha,27-triol + H2O + NADP+ in the cytosol. cholest-5-ene-3beta,26-diol,[NADPH---hemoprotein reductase]:oxygen oxidoreductase (7alpha-hydroxylating) (EC 1.14.13.100), encoded by CYP7B1.
- 5beta-cholestan-3alpha,7alpha,12alpha-triol + H+ + NADPH + O2 -> 5beta-cholestane-3alpha,7alpha,12alpha,25-tetrol + H2O + NADP+ in the endoplasmic reticulum. MAR01810 (EC 1.14.13.67), encoded by CYP3A4.
- 5beta-cholestane-3alpha,7alpha,12alpha,25-tetrol + H+ + NADPH + O2 -> 5beta-cholestane-3alpha,7alpha,12alpha,24s,25-pentol + H2O + NADP+ in the endoplasmic reticulum. MAR01811 (EC 1.14.13.15), encoded by CYP27A1.
- 3alpha,7alpha,12alpha,25-tetrahydroxy-5beta-cholestane-24-one + H+ + NADPH <-> 5beta-cholestane-3alpha,7alpha,12alpha,24s,25-pentol + NADP+ in the endoplasmic reticulum. MAR01813 (EC 1.1.1.-), encoded by HSD17B14 or HSD3B7 or DHRS2 or HTATIP2 or RDH10 or MDH1B or RDH12 or CBR4 or CTBP1 or RDH13 or BDH2 or HSD11B1L or SDR9C7 or SDR16C5 or HSD11B2 or SDR42E2 or SDR42E1 or WWOX or AKR1C1 or ADH5 or AKR1B10 or HSD17B11 or AKR1C4 or HSD17B8 or AKR1B15 or RDH14.
- H+ + lithocholate + NADPH + O2 -> 3alpha,12alpha-dihydroxy-5beta-cholanate + H2O + NADP+ in the endoplasmic reticulum. MAR01840 (EC 1.14.13.95), encoded by CYP8B1.
- 3alpha,12alpha-dihydroxy-5beta-cholanate + ATP + CoA <-> AMP + deoxycholoyl-CoA + PPi in the endoplasmic reticulum. MAR01833 (EC 6.2.1.7), encoded by SLC27A5 or SLC27A2.
- 3alpha,12alpha-dihydroxy-5beta-cholanate + UDP-glucuronate -> UDP + Deoxycholic acid-24glucuronide, CDA-24G in the endoplasmic reticulum. UDP-Glucuronosyltransferase (UGT) ER (deoxycholic acid) (EC 2.4.1.17), encoded by UGT2B7 or UGT2A1.
- 3alpha,12alpha-dihydroxy-5beta-cholanate + UDP-glucuronate -> UDP + Deoxycholic acid-3glucuronide, CDA-3G in the endoplasmic reticulum. UDP-Glucuronosyltransferase (UGT) ER (deoxycholic acid) (EC 2.4.1.17), encoded by UGT2B7 or UGT2A1.
- AMP + H+ + PPi + taurolithocholate <-> ATP + lithocholate + taurine in the peroxisome. MAR01842 (EC 6.2.1.-, 2.3.1.65), encoded by BAAT.
- 2 3-sulfinoalanine + 2 H+ + O2 -> 2 L-cysteate in the mitochondria. MAR08064, no gene assigned.
- AMP + choloyl-CoA + PPi <-> ATP + cholate + CoA in the endoplasmic reticulum. Cholate:CoA ligase (AMP-forming) (EC 6.2.1.7), encoded by SLC27A5 or SLC27A2.
- cholate + H2O + NADP+ -> 3alpha,12alpha-dihydroxy-5beta-cholanate + H+ + NADPH + O2 in the endoplasmic reticulum. MAR01831 (EC 1.14.13.17), encoded by CYP7A1.
- cholate + UDP-glucuronate -> UDP + Cholic acid-24glucuronide, CA-24G in the endoplasmic reticulum. UDP-Glucuronosyltransferase (UGT) (cholic acid) (EC 2.4.1.17), encoded by UGT2A1.
- isocitrate + NADP+ <-> AKG + CO2 + NADPH in the peroxisome. Isocitrate:NADP+ oxidoreductase (decarboxylating) (EC 1.1.1.42), encoded by IDH1.
- AKG + O2 + phytanoyl-CoA -> 2-hydroxyphytanoyl-CoA + CO2 + succinate in the peroxisome. phytanoyl-CoA, 2-oxoglutarate:oxygen oxidoreductase (2-hydroxylating) (EC 1.14.11.18), encoded by PHYH.
- 2-hydroxyphytanoyl-CoA -> 2(S)-pristanal + formyl-CoA in the peroxisome. MAR03486 (EC 4.1.-.-), encoded by HACL1 or KRTAP11-1.
- 3(S)-2-Hydroxyphytanoyl Coenzyme A <-> 2(S)-pristanal + formyl-CoA in the peroxisome. MAR03385 (EC 1.2.1.3), encoded by HACL1.
- 2-hydroxyphytanoyl-CoA + H2O + NADP+ -> formyl-CoA + 2 H+ + NADPH + pristanic acid in the peroxisome. Fatty Acid Alpha Oxidation (2-Hydroxyphytanoyl Coenzyme A) (NADP), Peroxisomal, encoded by ALDH3A2 and HACL1.
- 2-hydroxyphytanoyl-CoA + H2O + NAD+ -> formyl-CoA + 2 H+ + NADH + pristanic acid in the peroxisome. Fatty Acid Alpha Oxidation (2-Hydroxyphytanoyl Coenzyme A) (NAD), Peroxisomal, encoded by ALDH3A2 and HACL1.
- AKG + O2 + 3(S)-Phytanoyl Coenzyme A -> CO2 + succinate + 3(S)-2-Hydroxyphytanoyl Coenzyme A in the peroxisome. Phytanoyl Coenzyme A Dioxygenase (EC 1.14.11.18), encoded by PHYH.
- H2O + NAD+ -> AMP + 2 H+ + nicotinamide D-ribonucleotide in the cytosol. MAR04263 (EC 3.6.1.22), encoded by NUDT12.
- ATP + H+ + nicotinamide D-ribonucleotide -> NAD+ + PPi in the mitochondria. MAR04267 (EC 2.7.7.1), encoded by NMNAT2 or NMNAT3 or NMNAT1.
- ATP + NAD+ -> ADP + H+ + NADP+ in the mitochondria. ATP:NAD+ 2'-phosphotransferase (EC 2.7.1.23), encoded by NADK2.
- ATP + NAD+ -> ADP + H+ + NADP+ in the cytosol. ATP:NAD+ 2'-phosphotransferase (EC 2.7.1.23), encoded by NADK.
- H2O + NADP+ -> NAD+ + Pi in the cytosol. NADP+ 2'-phosphohydrolase (EC 3.1.3.2), encoded by ACP3 or ACP5 or ACP4 or PXYLP1 or ACP6 or ACP7.
- ATP + H+ + nicotinate ribonucleotide <-> deamido-NAD + PPi in the nucleus. ATP:nicotinamide-nucleotide adenylyltransferase (EC 2.7.7.1), encoded by NMNAT1.
- ATP + deamido-NAD + NH3 -> AMP + NAD+ + PPi in the nucleus. deamido-NAD+:ammonia ligase (AMP-forming) (EC 6.3.5.1), encoded by NADSYN1.
- H2O + NAD+ -> ADP-ribose + H+ + nicotinamide in the extracellular. NAD+ glycohydrolase (EC 3.2.2.5), encoded by CD38 or BST1.
- H2O + NAD+ -> ADP-ribose + H+ + nicotinamide in the cytosol. NAD+ glycohydrolase (EC 3.2.2.5), encoded by CD38 or BST1.
- H2O + NADP+ -> ADP-ribose-2-phosphate + H+ + nicotinamide in the cytosol. NADP+:nicotinate ADP-ribosyltransferase (EC 3.2.2.5), encoded by CD38 or BST1.
- H2O + NADP+ -> ADP-ribose-2-phosphate + H+ + nicotinamide in the extracellular. NADP+:nicotinate ADP-ribosyltransferase (EC 3.2.2.5), encoded by CD38 or BST1.
- ATP + H+ + nicotinamide D-ribonucleotide -> NAD+ + PPi in the nucleus. MAR08790 (EC 2.7.7.1), encoded by NMNAT1.
- ATP + pantetheine -> ADP + H+ + phosphopantetheine in the mitochondria. ATP:pantothenate 4'-phosphotransferase (EC 2.7.1.33, 2.7.1.34), encoded by PANK3 or PANK2 or PANK1.
- ATP + H+ + phosphopantetheine -> dephospho-CoA + PPi in the mitochondria. ATP:pantetheine-4'-phosphate adenylyltransferase (EC 2.7.7.3), encoded by COASY.
- ATP + dephospho-CoA -> ADP + CoA + H+ in the mitochondria. ATP:dephospho-CoA 3'-phosphotransferase (EC 2.7.1.24), encoded by COASY.
- (R)-4-phosphopantothenoyl-cysteine + ADP + H+ <-> ATP + N-pantothenoylcysteine in the mitochondria. ATP:pantothenate 4'-phosphotransferase (EC 2.7.1.33), encoded by PANK3 or PANK2 or PANK1.
- (R)-4-phosphopantothenoyl-cysteine + H+ -> CO2 + phosphopantetheine in the mitochondria. N-[(R)-4'-Phosphopantothenoyl]-L-cysteine carboxy-lyase (EC 4.1.1.36), encoded by PPCDC.
- CoA + H2O -> dephospho-CoA + Pi in the lysosome. MAR07731 (EC 3.1.3.2), encoded by ACP2.
- 5-pp-inspP5 + H2O -> H+ + myo-inositol-hexakisphosphate + Pi in the nucleus. 5-Diphosphoinositol pentakisphosphate diphosphohydrolase (EC 2.7.4.21), encoded by IP6K2 or PPIP5K2 or IP6K3 or PPIP5K1 or IP6K1.
- 1D-myo-inositol-1,3,4,6-tetrakisphosphate + ATP -> 1D-myo-inositol-1,3,4,5,6-pentakisphosphate + ADP + H+ in the nucleus. ATP:1D-myo-inositol-1,3,4,6-tetrakisphosphate 5-phosphotransferase (EC 2.7.1.151), encoded by IPMK.
- 1D-myo-inositol-bisdiphosphate-tetrakisphosphate + 2 H2O -> 1D-myo-inositol-1,3,4,5,6-pentakisphosphate + H+ + Pi + PPi in the nucleus. MAR08836 (EC 2.7.4.21), encoded by IP6K2 or PPIP5K2 or IP6K3 or PPIP5K1 or IP6K1.
- folate + NADPH -> dihydrofolate + NADP+ in the mitochondria. dihydrofolate:NADP+ oxidoreductase (EC 1.5.1.3), encoded by DHFR2 or DHFR.
- 10-formyl-THF-glu(7) + H2O -> 10-formyl-THF-glu(6) + glutamate in the extracellular. MAR07922 (EC 3.4.19.9), encoded by GGH.
- 10-formyl-THF-glu(6) + H2O -> 10-formyl-THF-glu(5) + glutamate in the extracellular. MAR07921 (EC 3.4.19.9), encoded by GGH.
- 10-formyl-THF-glu(5) + 4 H2O -> 10-formyl-THF + 4 glutamate in the extracellular. MAR07920 (EC 3.4.19.9), encoded by GGH.
- 10-formyl-THF-glu(7) + H2O -> 10-formyl-THF-glu(6) + glutamate in the lysosome. MAR07925 (EC 3.4.19.9), encoded by GGH.
- 10-formyl-THF-glu(6) + H2O -> 10-formyl-THF-glu(5) + glutamate in the lysosome. MAR07919 (EC 3.4.19.9), encoded by GGH.
- 10-formyl-THF-glu(5) + 4 H2O -> 10-formyl-THF + 4 glutamate in the lysosome. MAR07916 (EC 3.4.19.9), encoded by GGH.
- H2O + heptaglutamyl-folate(DHF) -> glutamate + hexaglutamyl-folate(DHF) in the extracellular. MAR08139 (EC 3.4.19.9), encoded by GGH.
- H2O + hexaglutamyl-folate(DHF) -> glutamate + pentaglutamyl-folate(DHF) in the extracellular. MAR08135 (EC 3.4.19.9), encoded by GGH.
- 4 H2O + pentaglutamyl-folate(DHF) -> dihydrofolate + 4 glutamate in the extracellular. MAR08129 (EC 3.4.19.9), encoded by GGH.
- H2O + heptaglutamyl-folate(DHF) -> glutamate + hexaglutamyl-folate(DHF) in the lysosome. MAR08140 (EC 3.4.19.9), encoded by GGH.
- H2O + hexaglutamyl-folate(DHF) -> glutamate + pentaglutamyl-folate(DHF) in the lysosome. MAR08136 (EC 3.4.19.9), encoded by GGH.
- 4 H2O + pentaglutamyl-folate(DHF) -> dihydrofolate + 4 glutamate in the lysosome. MAR08130 (EC 3.4.19.9), encoded by GGH.
- H2O + heptaglutamyl-folate(THF) -> glutamate + hexaglutamyl-folate(THF) in the extracellular. MAR08141 (EC 3.4.19.9), encoded by GGH.
- H2O + hexaglutamyl-folate(THF) -> glutamate + pentaglutamyl-folate(THF) in the extracellular. MAR08137 (EC 3.4.19.9), encoded by GGH.
- 4 H2O + pentaglutamyl-folate(THF) -> 4 glutamate + THF in the extracellular. tetrahydropteroyl-poly-gamma-glutamate gamma-glutamylhydrolase (EC 3.4.19.9), encoded by GGH.
- H2O + heptaglutamyl-folate(THF) -> glutamate + hexaglutamyl-folate(THF) in the lysosome. MAR08142 (EC 3.4.19.9), encoded by GGH.
- H2O + hexaglutamyl-folate(THF) -> glutamate + pentaglutamyl-folate(THF) in the lysosome. MAR08138 (EC 3.4.19.9), encoded by GGH.
- 4 H2O + pentaglutamyl-folate(THF) -> 4 glutamate + THF in the lysosome. tetrahydropteroyl-poly-gamma-glutamate gamma-glutamylhydrolase (EC 3.4.19.9), encoded by GGH.
- 5-formyl-THF + ATP -> 5,10-methenyl-THF + ADP + Pi in the cytosol. 5-Formyltetrahydrofolate cyclo-ligase (ADP-forming) (EC 6.3.3.2), encoded by MTHFS.
- biocytin + H2O -> biotin + lysine in the nucleus. N6-D-Biotinyl-L-lysine amidohydrolase (EC 3.5.1.12), encoded by BTD.
- biocytin + H2O -> biotin + lysine in the extracellular. N6-D-Biotinyl-L-lysine amidohydrolase (EC 3.5.1.12), encoded by BTD.
- ATP [cytosol] + biotin [extracellular] + H2O [cytosol] + 2 Na+ [extracellular] -> ADP [cytosol] + biotin [cytosol] + H+ [cytosol] + 2 Na+ [cytosol] + Pi [cytosol]. MAR07667, encoded by SLC5A6.
- ATP [cytosol] + biotin [extracellular] + H2O [cytosol] + Na+ [extracellular] -> ADP [cytosol] + biotin [cytosol] + H+ [cytosol] + Na+ [cytosol] + Pi [cytosol]. Biotin Transport via Sodium Symport, encoded by SLC5A6.
- GTP + H2O -> 6-[(1S,2R)-1,2-dihydroxy-3-triphosphooxypropyl]-7,8-dihydropterin + formate + H+ in the cytosol. GTP 7,8-8,9-dihydrolase (EC 3.5.4.16), encoded by GCH1.
- 6-[(1S,2R)-1,2-dihydroxy-3-triphosphooxypropyl]-7,8-dihydropterin -> 6-pyruvoyltetrahydropterin + triphosphate in the cytosol. 2-amino-4-hydroxy-6-(erythro-1,2,3-trihydroxypropyl) dihydropteridine triphosphate lyase (EC 4.2.3.12), encoded by PTS.
- 6-pyruvoyltetrahydropterin + H+ + NADPH -> 6-lactoyl-5,6,7,8-tetrahydropterin + NADP+ in the cytosol. 6-Lactoyl-5,6,7,8-tetrahydropterin:NADP+ 2'-oxidoreductase (EC 1.1.1.153, 1.1.1.220), encoded by SPR.
- 6-lactoyl-5,6,7,8-tetrahydropterin + H+ + NADPH -> NADP+ + tetrahydrobiopterin in the cytosol. tetrahydrobiopterin:NADP+ oxidoreductase (EC 1.1.1.153), encoded by SPR.
- H2O + triphosphate -> H+ + Pi + PPi in the cytosol. Triphosphate phosphohydrolase (EC 3.6.1.25), no gene assigned.
- 6-[(1S,2R)-1,2-dihydroxy-3-triphosphooxypropyl]-7,8-dihydropterin + 3 H2O -> dihydroneopterin + 2 H+ + 3 Pi in the cytosol. 7,8-dihydroneopterin-3'-triphosphate phosphohydrolase (alkaline optimum) (EC 3.1.3.1), encoded by ALPL or ALPP or ALPG or ALPI.
- 2,5-diamino-6-(5-triphosphoryl-3,4-trihydroxy-2-oxopentyl)-amino-4-oxopyrimidine <-> 6-[(1S,2R)-1,2-dihydroxy-3-triphosphooxypropyl]-7,8-dihydropterin + H2O in the cytosol. 2-amino-4-hydroxy-6-(erythro-1,2,3-trihydroxypropyl) dihydropteridine triphosphate hydrolase (EC 3.5.4.16), encoded by GCH1.
- GTP + H2O -> 6-[(1S,2R)-1,2-dihydroxy-3-triphosphooxypropyl]-7,8-dihydropterin + formate + H+ in the nucleus. GTP 7,8-8,9-dihydrolase (EC 3.5.4.16), encoded by GCH1.
- 2,5-diamino-6-(5-triphosphoryl-3,4-trihydroxy-2-oxopentyl)-amino-4-oxopyrimidine <-> 6-[(1S,2R)-1,2-dihydroxy-3-triphosphooxypropyl]-7,8-dihydropterin + H2O in the nucleus. 2-amino-4-hydroxy-6-(erythro-1,2,3-trihydroxypropyl) dihydropteridine triphosphate hydrolase (EC 3.5.4.16), encoded by GCH1.
- 6-[(1S,2R)-1,2-dihydroxy-3-triphosphooxypropyl]-7,8-dihydropterin -> 6-pyruvoyltetrahydropterin + triphosphate in the nucleus. 2-amino-4-hydroxy-6-(erythro-1,2,3-trihydroxypropyl) dihydropteridine triphosphate lyase (EC 4.2.3.12), encoded by PTS.
- 6-pyruvoyltetrahydropterin + 2 H+ + 2 NADPH -> 2 NADP+ + tetrahydrobiopterin in the nucleus. tetrahydrobiopterin:NADP+ oxidoreductase (6-pyruvoyltetrahydropterin-forming) (EC 1.1.1.153), encoded by SPR.
- 2,5-diaminopyrimidine nucleoside triphosphate + formate + H+ <-> formamidopyrimidine nucleoside triphosphate + H2O in the nucleus. formamidopyrimidine nucleoside triphosphate amidohydrolase (EC 3.5.4.16), encoded by GCH1.
- GTP + H2O -> formamidopyrimidine nucleoside triphosphate in the cytosol. GTP 8,9-hydrolase (EC 3.5.4.16), encoded by GCH1.
- GTP + H2O -> formamidopyrimidine nucleoside triphosphate in the nucleus. GTP 8,9-hydrolase (EC 3.5.4.16), encoded by GCH1.
- 4alpha-hydroxytetrahydrobiopterin <-> H2O + O2-4a-cyclic-tetrahydrobiopterin in the nucleus. MAR04540 (EC 4.2.1.96), encoded by PCBD2 or PCBD1.
- O2-4a-cyclic-tetrahydrobiopterin <-> quinonoid dihydrobiopterin in the nucleus. MAR04542 (EC 4.2.1.96), encoded by PCBD2 or PCBD1.
- 4alpha-hydroxytetrahydrobiopterin <-> H2O + quinonoid dihydrobiopterin in the nucleus. 4a-hydroxytetrahydrobiopterin hydro-lyase (EC 4.2.1.96), encoded by PCBD2 or PCBD1.
- 2,5-diamino-6-(5-triphosphoryl-3,4-trihydroxy-2-oxopentyl)-amino-4-oxopyrimidine <-> 2,5-diaminopyrimidine nucleoside triphosphate in the cytosol. 2,5-diaminopyrimidine nucleoside triphosphate mutase (EC 3.5.4.16), encoded by GCH1.
- 2,5-diamino-6-(5-triphosphoryl-3,4-trihydroxy-2-oxopentyl)-amino-4-oxopyrimidine <-> 2,5-diaminopyrimidine nucleoside triphosphate in the nucleus. 2,5-diaminopyrimidine nucleoside triphosphate mutase (EC 3.5.4.16), encoded by GCH1.
- D-glucurono-6,3-lactone + H2O <-> glucuronate + H+ in the endoplasmic reticulum. MAR08345, no gene assigned.
- glucuronate + H+ + NADPH <-> L-gulonate + NADP+ in the endoplasmic reticulum. L-gulonate:NADP+ 6-oxidoreductase, encoded by AKR1A1.
- H2O + L-gulono-1,4-lactone <-> H+ + L-gulonate in the endoplasmic reticulum. L-Gulono-1,4-lactone lactonohydrolase, encoded by RGN.
- D-glucurono-6,3-lactone + H+ + NADPH <-> L-gulono-1,4-lactone + NADP+ in the cytosol. MAR08348, no gene assigned.
- D-glucurono-6,3-lactone + 2 H2O + NAD+ -> D-glucarate + 3 H+ + NADH in the cytosol. D-Glucuronolactone:NAD+ oxidoreductase (EC 1.2.1.3), encoded by ALDH3A2 or ALDH2 or ALDH1B1 or ALDH9A1 or ALDH7A1.
- 2-amino-3-oxoadipate + H+ -> 5-aminolevulinate + CO2 in the mitochondria. MAR04657 (EC 2.3.1.37), encoded by ALAS1 or ALAS2 or CPNE7.
- 2 5-aminolevulinate -> H+ + 2 H2O + porphobilinogen in the cytosol. 5-aminolevulinate hydro-lyase (adding 5-aminolevulinate and cyclizing (EC 4.2.1.24), encoded by ALAD.
- H2O + 4 porphobilinogen -> 4 H+ + hydroxymethylbilane + 4 NH3 in the cytosol. porphobilinogen:(4-[2-carboxyethyl]-3-[carboxymethyl]pyrrol-2-yl)methyltransferase (hydrolysing) (EC 2.5.1.61), encoded by HMBS.
- hydroxymethylbilane -> H2O + uroporphyrinogen in the cytosol. Hydroxymethylbilane hydro-lyase(cyclizing) (EC 4.2.1.75), encoded by UROS.
- 4 H+ + uroporphyrinogen -> 4 CO2 + coproporphyrinogen in the cytosol. Uroporphyrinogen-III carboxy-lyase (EC 4.1.1.37), encoded by UROD.
- coproporphyrinogen + 2 H+ + O2 -> 2 CO2 + 2 H2O + protoporphyrinogen in the cytosol. Coproporphyrinogen:oxygen oxidoreductase(decarboxylating) (EC 1.3.3.3), encoded by CPOX.
- 3 O2 + protoporphyrinogen -> 3 H2O2 + protoporphyrin in the cytosol. protoporphyrinogen-IX:oxygen oxidoreductase (EC 1.3.3.4), encoded by PPOX.
- Fe2+ + protoporphyrin -> 2 H+ + heme in the cytosol. Ferrochelatase, Cytosol, no gene assigned.
- 5 H+ + heme + 3 NADPH + 3 O2 -> biliverdin + CO + Fe2+ + 3 H2O + 3 NADP+ in the cytosol. Heme Oxygenase 1 (EC 1.14.99.3), encoded by HMOX1 or HMOX2.
- biliverdin + H+ + NADH -> bilirubin + NAD+ in the cytosol. Bilirubin:NAD+ oxidoreductase (EC 1.3.1.24), encoded by BLVRB or BLVRA.
- biliverdin + H+ + NADPH -> bilirubin + NADP+ in the cytosol. Bilirubin:NADP+ oxidoreductase (EC 1.5.1.30, 1.3.1.24), encoded by BLVRB or BLVRA.
- 1.5 O2 + protoporphyrinogen -> 3 H2O + protoporphyrin in the cytosol. Protoporphyrinogen Oxidase (Aerobic), no gene assigned.
- coproporphyrin + 6 H+ <-> coproporphyrinogen in the cytosol. MAR04770, no gene assigned.
- 6 H+ + uroporphyrin I <-> uroporphyrinogen in the cytosol. MAR04769, no gene assigned.
- H2O + uroporphyrinogen I <-> hydroxymethylbilane in the cytosol. MAR04771, no gene assigned.
- 3 O2 + protoporphyrinogen -> 3 H2O2 + protoporphyrin in the mitochondria. protoporphyrinogen-IX:oxygen oxidoreductase (EC 1.3.3.4), encoded by PPOX.
- Fe2+ + protoporphyrin -> 2 H+ + heme in the mitochondria. Ferrochelatase, Mitochondrial (EC 4.99.1.1), encoded by FECH.
- 4 H+ + uroporphyrinogen I -> 4 CO2 + coproporphyrinogen I in the cytosol. Uroporphyrinogen I carboxy-lyase (EC 4.1.1.37), encoded by UROD.
- coproporphyrin I + 6 H+ <-> coproporphyrinogen I in the cytosol. MAR04773, no gene assigned.
- NADP+ + retinol -> H+ + NADPH + retinal in the endoplasmic reticulum. retinol: NADP+ oxidoreductase (EC 1.1.1.300), encoded by RDH11 or DHRS9 or RDH8 or RDH10 or RDH12 or DHRS3.
- H2O + NAD+ + retinal -> 2 H+ + NADH + retinoate in the endoplasmic reticulum. retinal:NAD+ oxidoreductase (EC 1.2.1.36), encoded by ALDH1A2 or ALDH1A1.
- H+ + NADPH + O2 + retinoate -> 18-hydroxy-all-trans-retinoate + H2O + NADP+ in the endoplasmic reticulum. MAR06658 (EC 1.14.14.1), encoded by CYP3A43 or CYP2D6 or CYP3A5 or CYP2C18 or CYP2E1 or CYP2J2 or CYP19A1 or CYP1B1 or CYP2C9 or CYP2C8 or CYP1A1 or CYP1A2 or CYP4B1 or CYP2U1 or CYP3A4 or CYP3A7 or CYP2C19 or CYP2S1 or CYP4F11 or CYP4Z1 or CYP4F12 or CYP4X1 or CYP4F8 or CYP2B6 or CYP2F1 or CYP2A13 or CYP2A7 or CYP2A6.
- 9-cis-retinoate <-> retinoate in the endoplasmic reticulum. MAR06660, no gene assigned.
- 13-cis-retinoate <-> retinoate in the endoplasmic reticulum. MAR06662, no gene assigned.
- 13-cis-retinal + H2O + NAD+ <-> 2 H+ + NADH + retinoate in the endoplasmic reticulum. MAR06674 (EC 1.2.1.36), encoded by ALDH1A2 or ALDH1A1.
- H+ + NADPH + O2 + retinoate -> 4-hydroxy-all-trans-retinoate + H2O + NADP+ in the endoplasmic reticulum. MAR06701 (EC 1.14.-.-), encoded by CYP26A1.
- 4-hydroxy-all-trans-retinoate + H+ + NADPH + O2 -> 4-oxo-all-trans-retinoate + 2 H2O + NADP+ in the endoplasmic reticulum. MAR06703 (EC 1.14.-.-), encoded by CYP26B1.
- retinoate + UDP-glucuronate -> retinoyl-glucuronide + UDP in the endoplasmic reticulum. MAR08713 (EC 2.4.1.17), encoded by UGT1A1 or UGT1A8 or UGT1A10.
- H+ + NADPH + O2 + retinal -> 4-OH-retinal + H2O + NADP+ in the endoplasmic reticulum. MAR06649 (EC 1.14.14.1), encoded by CYP1A2.
- retinal -> 9-cis-retinal in the endoplasmic reticulum. MAR06650, encoded by RBP2 or RBP1.
- 9-cis-retinal + H2O + NAD+ <-> 9-cis-retinoate + 2 H+ + NADH in the endoplasmic reticulum. MAR06652 (EC 1.2.1.36), encoded by ALDH1A2 or ALDH1A1.
- 9-cis-retinoate + NADPH + O2 -> 4-oxo-9-cis-retinoate + H+ + H2O + NADP+ in the endoplasmic reticulum. MAR06665 (EC 1.14.-.-), encoded by CYP26B1.
- 4-oxo-9-cis-retinoate + UDP-glucuronate -> 4-oxo-9-cis-retinoyl-beta-glucuronide + UDP in the endoplasmic reticulum. MAR06669 (EC 2.4.1.17), encoded by UGT2B10 or UGT2A3 or UGT2B28 or UGT3A1 or UGT2B4 or UGT1A6 or UGT3A2 or UGT2B7 or UGT2A1 or UGT2B15 or UGT2B17 or UGT2B11 or UGT1A9 or UGT1A1 or UGT1A8 or UGT1A10 or UGT1A7 or UGT1A4 or UGT1A3 or UGT1A5.
- 9-cis-retinal + H+ + NADPH + O2 -> 4-OH-9-cis-retinal + H2O + NADP+ in the endoplasmic reticulum. MAR06654 (EC 1.14.14.1), encoded by CYP1A2.
- 4-OH-9-cis-retinal + H+ + NADPH + O2 -> 4-oxo-9-cis-retinal + 2 H2O + NADP+ in the endoplasmic reticulum. MAR06656 (EC 1.14.14.1), encoded by CYP1A2.
- 13-cis-retinal <-> retinal in the endoplasmic reticulum. MAR06673, no gene assigned.
- NAD+ + retinol -> H+ + NADH + retinal in the endoplasmic reticulum. retinol:NAD+ oxidoreductase (EC 1.1.1.1, 1.1.1.105), encoded by HSD17B6 or RDH5 or ADHFE1 or SDR16C5 or ADH6 or ADH1A or ADH7 or ADH1B or ADH5 or ADH4 or ADH1C.
- H+ + NADPH + O2 + retinol -> 4-hydroxyvitamin A1 + H2O + NADP+ in the endoplasmic reticulum. MAR06642 (EC 1.14.-.-), encoded by CYP26B1.
- 9-cis-retinoate + NADPH + O2 -> 4-oxo-9-cis-retinoate + H+ + H2O + NADP+ in the cytosol. MAR06664 (EC 1.14.-.-), encoded by CYP26B1.
- 13-cis-retinal + H2O + NAD+ <-> 13-cis-retinoate + 2 H+ + NADH in the cytosol. MAR06675 (EC 1.2.1.36), encoded by ALDH1A2 or ALDH1A1.
- 13-cis-retinoate + H+ + NADPH + O2 -> 4-oxo-13-cis-retinoate + H2O + NADP+ in the cytosol. MAR06681 (EC 1.14.-.-), encoded by CYP26B1.
- 13-cis-retinoate + H+ + NADPH + O2 -> 5,8-epoxy-13-cis-retinoate + H2O + NADP+ in the cytosol. MAR06687 (EC 1.14.-.-), encoded by CYP26B1.
- 13-cis-retinal + H2O + NADP+ <-> 13-cis-retinoate + 2 H+ + NADPH in the cytosol. MAR08699, no gene assigned.
- 2 13-cis-retinoate + O2 -> 2 13-cis-oxo-retinoate in the cytosol. MAR08706, no gene assigned.
- 13-cis-retinal + H2O + NAD+ <-> 13-cis-retinoate + 2 H+ + NADH in the endoplasmic reticulum. MAR06676 (EC 1.2.1.36), encoded by ALDH1A2 or ALDH1A1.
- 13-cis-retinoate + UDP-glucuronate -> 13-cis-retinoyl-beta-D-glucuronide + UDP in the endoplasmic reticulum. MAR06680 (EC 2.4.1.17), encoded by UGT2B10 or UGT2A3 or UGT2B28 or UGT3A1 or UGT2B4 or UGT1A6 or UGT3A2 or UGT2B7 or UGT2A1 or UGT2B15 or UGT2B17 or UGT2B11 or UGT1A9 or UGT1A1 or UGT1A8 or UGT1A10 or UGT1A7 or UGT1A4 or UGT1A3 or UGT1A5.
- 13-cis-retinoate + H+ + NADPH + O2 -> 4-oxo-13-cis-retinoate + H2O + NADP+ in the endoplasmic reticulum. MAR06682 (EC 1.14.-.-), encoded by CYP26B1.
- 13-cis-retinoate + UDP-glucuronate -> 13-cis-retinoyl-glucuronide + UDP in the endoplasmic reticulum. MAR08717 (EC 2.4.1.17), encoded by UGT1A1 or UGT1A8 or UGT1A10.
- 13-cis-retinal + H+ + NADPH + O2 -> 4-OH-13-cis-retinal + H2O + NADP+ in the cytosol. MAR06677 (EC 1.14.-.-), encoded by CYP26A1.
- 13-cis-retinal + H+ + NADPH + O2 -> 4-OH-13-cis-retinal + H2O + NADP+ in the endoplasmic reticulum. MAR06678 (EC 1.14.-.-), encoded by CYP26A1.
- A2PE-H2 + FAD <-> A2PE + FADH2 in the cytosol. MAR06692, no gene assigned.
- beta-carotene + O2 -> 2 retinal in the cytosol. beta-carotene:oxygen 15,15'-oxidoreductase (bond-cleaving) (EC 3.1.6.14), encoded by BCO1.
- FAD + H2O -> AMP + FMN + 2 H+ in the cytosol. FAD nucleotidohydrolase (EC 3.6.1.9, 3.6.1.18), encoded by ENPP3 or ENPP1.
- FMN + H2O -> Pi + riboflavin in the cytosol. riboflavin-5-phosphate phosphohydrolase (EC 3.1.3.2), encoded by ACP3 or ACP5 or ACP4 or PXYLP1 or ACP6 or ACP7.
- ATP + riboflavin -> ADP + FMN + H+ in the cytosol. ATP:riboflavin 5'-phosphotransferase (EC 2.7.1.26), encoded by RFK.
- ATP + FMN + H+ -> FAD + PPi in the cytosol. ATP:FMN adenylyltransferase (EC 2.7.7.2), encoded by FLAD1 or LENEP.
- FAD + H+ + NADH -> FADH2 + NAD+ in the cytosol. FADH2:NAD+ oxidoreductase (EC 1.5.1.38), no gene assigned.
- FAD + H+ + NADPH -> FADH2 + NADP+ in the cytosol. FADH2:NADP+ oxidoreductase (EC 1.5.1.30), encoded by BLVRB.
- 2 aquacob(III)alamin + NADH -> 2 cob(II)alamin + H+ + 2 H2O + NAD+ in the cytosol. MAR08613, no gene assigned.
- cob(II)alamin + NADH <-> cob(I)alamin + H+ + NAD+ in the mitochondria. ATP:cob(I)alamin Co-beta-adenosyltransferase (EC 2.5.1.17), encoded by MMAB or MMAA.
- ATP + cob(I)alamin + H+ <-> cobamide-coenzyme + triphosphate in the mitochondria. ATP:cob(I)alamin Co-beta-adenosyltransferase (EC 2.5.1.17), encoded by MMAB or MMAA.
- H2O + triphosphate -> H+ + Pi + PPi in the mitochondria. Triphosphate phosphohydrolase, no gene assigned.
- H+ + NADPH + O2 + vitamin D3 -> calcidiol + H2O + NADP+ in the mitochondria. calciol,NADPH-hemoprotein reductase:oxygen oxidoreductase (25-hydroxylating) (EC 1.14.13.-), encoded by CYP2E1 or CYP27A1.
- 23s,25-dihydroxyvitamin D3 + H2O + NADP+ <-> calcidiol + H+ + NADPH + O2 in the mitochondria. MAR02130 (EC 1.14.13.-), encoded by COQ6 or CYP2E1 or CYP4V2.
- calcidiol + H+ + NADPH + O2 -> (24R)-24,25-dihydroxycalciol + H2O + NADP+ in the mitochondria. MAR02138 (EC 1.14.13.126), encoded by CYP24A1.
- (24R)-24,25-dihydroxycalciol + H+ + NADH + O2 -> calcitetrol + H2O + NAD+ in the mitochondria. MAR02140 (EC 1.14.13.126), encoded by CYP24A1.
- calcitetrol + H+ + NADPH + O2 -> 24-oxo-1alpha,25-dihydroxyvitamin D3 + 2 H2O + NADP+ in the mitochondria. MAR02143 (EC 1.14.13.-), encoded by COQ6 or CYP2E1 or CYP4V2.
- 24-oxo-1alpha,25-dihydroxyvitamin D3 + H+ + NADPH + O2 -> 24-oxo-1alpha,23,25-trihydroxyvitamin D3 + H2O + NADP+ in the mitochondria. MAR02145 (EC 1.14.13.-), encoded by COQ6 or CYP2E1 or CYP4V2.
- (24R)-24,25-dihydroxycalciol + H+ + NADPH + O2 -> calcitetrol + H2O + NADP+ in the mitochondria. MAR08006, no gene assigned.
- (24R)-24,25-dihydroxycalciol + H+ + NADH + O2 -> 23S,25,26-trihydroxyvitamin D3 + H2O + NAD+ in the mitochondria. MAR02767 (EC 3.4.24.16), encoded by CYP24A1.
- 23S,25,26-trihydroxyvitamin D3 + O2 -> 25-hydroxyvitamin D3-26,23-lactol + H2O2 in the mitochondria. MAR02134 (EC 1.14.13.-), encoded by COQ6 or CYP2E1 or CYP4V2.
- 25-hydroxyvitamin D3-26,23-lactol + O2 -> 25-hydroxyvitamin D3-26,23-lactone + H2O2 in the mitochondria. MAR02136 (EC 1.14.13.-), encoded by COQ6 or CYP2E1 or CYP4V2.
- calcidiol + H+ + NADPH + O2 -> calcitriol + H2O + NADP+ in the mitochondria. calcidiol,adrenodoxin:oxygen oxidoreductase (1-hydroxylating), encoded by LRP2 and CUBN and CYP27B1 and GC.
- calcitriol + H+ + NADPH + O2 -> calcitetrol + H2O + NADP+ in the mitochondria. calcitriol,adrenodoxin:oxygen oxidoreductase (24-hydroxylating) (EC 1.14.13.126), encoded by CYP24A1.
- 23s,25-dihydroxyvitamin D3 + H+ + NADH + O2 -> 23S,25,26-trihydroxyvitamin D3 + H2O + NAD+ in the mitochondria. MAR02132 (EC 1.14.13.-), encoded by COQ6 or CYP2E1 or CYP4V2.
- H+ + NADPH + O2 + vitamin D2 -> 25-hydroxyvitamin D2 + H2O + NADP+ in the mitochondria. MAR07996 (EC 1.14.13.15), encoded by CYP27A1.
- 25-hydroxyvitamin D2 + H+ + NADPH + O2 -> 24R,25-dihyoxyvitamin D2 + H2O + NADP+ in the mitochondria. MAR07999 (EC 1.14.13.126), encoded by CYP24A1.
- 25-hydroxyvitamin D2 + H+ + NADPH + O2 -> 1-alpha,25-dihydroxyvitamin D2 + H2O + NADP+ in the mitochondria. MAR08004, encoded by LRP2 and CUBN and CYP27B1 and GC.
- alpha-tocotrienol + H+ + NADPH + O2 -> 13-hydroxy-alpha-tocotrienol + H2O + NADP+ in the cytosol. MAR06426 (EC 1.14.13.30), encoded by CYP4F11 or CYP4F22 or CYP4F2 or CYP4F8 or CYP4F3.
- 13-hydroxy-alpha-tocotrienol + H+ + 2 NADPH + 2 O2 -> 13-carboxy-alpha-tocotrienol + 3 H2O + 2 NADP+ in the cytosol. MAR06428 (EC 1.14.13.30), encoded by CYP4F11 or CYP4F22 or CYP4F2 or CYP4F8 or CYP4F3.
- alpha-tocotrienol + H+ + NADPH + O2 -> 13-hydroxy-alpha-tocotrienol + H2O + NADP+ in the endoplasmic reticulum. MAR06427 (EC 1.14.13.30), encoded by CYP4F11 or CYP4F22 or CYP4F2 or CYP4F8 or CYP4F3.
- 13-hydroxy-alpha-tocotrienol + H+ + 2 NADPH + 2 O2 -> 13-carboxy-alpha-tocotrienol + 3 H2O + 2 NADP+ in the endoplasmic reticulum. MAR06429 (EC 1.14.13.30), encoded by CYP4F11 or CYP4F22 or CYP4F2 or CYP4F8 or CYP4F3.
- 13-carboxy-alpha-tocotrienol + ATP + CoA + 2 H2O + NAD+ -> 11-carboxy-alpha-tocotrienol + AMP + 2 H+ + NADH + PPi + propanoyl-CoA in the mitochondria. MAR06432 (EC 1.1.1.35, 1.3.3.6, 2.3.1.154, 2.3.1.16, 3.1.2.2, 4.2.1.17, 5.1.99.4, 6.2.1.-), encoded by ACAA1 or HSD17B10 or HADHA or ACOX3 or ACOT7 or ACOT8 or ACOT2 or ECHS1 or SLC27A1 or HSD17B4 or BAAT or HADHB or HADH or SLC27A2 or SLC27A3 or AASDH or ACOX1 or ACSF2 or SLC27A4 or ACAA2 or ACSF3 or ACOT4 or ACOT1 or AMACR.
- 11-carboxy-alpha-tocotrienol + ATP + CoA + 2 H2O + NAD+ + O2 -> 9-carboxy-alpha-tocotrienol + acetyl-CoA + AMP + 2 H+ + H2O2 + NADH + PPi in the mitochondria. MAR06433 (EC 1.1.1.35, 1.3.1.34, 1.3.3.6, 2.3.1.16, 3.1.2.2, 3.1.2.27, 4.2.1.17, 5.1.99.4, 5.3.3.8, 6.2.1.-), encoded by ACAA1 or HSD17B10 or HADHA or ACOX3 or ACOT7 or ACOT8 or DECR1 or ACOT2 or ECHS1 or SLC27A1 or HSD17B4 or BAAT or HADHB or HADH or SLC27A2 or SLC27A3 or AASDH or ACOX1 or ACSF2 or SLC27A4 or ACAA2 or ECI1 or ACSF3 or ACOT4 or ACOT1 or ECI2 or AMACR or DECR2.
- 9-carboxy-alpha-tocotrienol + ATP + CoA + 2 H2O + NAD+ -> 7-carboxy-alpha-tocotrienol + AMP + 2 H+ + NADH + PPi + propanoyl-CoA in the mitochondria. MAR06434, no gene assigned.
- 7-carboxy-alpha-tocotrienol + ATP + CoA + 2 H2O + O2 -> 5-carboxy-alpha-chromanol + acetyl-CoA + AMP + H+ + H2O2 + PPi in the mitochondria. MAR06435 (EC 1.1.1.35, 1.3.1.34, 1.3.3.6, 2.3.1.16, 3.1.2.2, 3.1.2.27, 4.2.1.17, 5.1.99.4, 5.3.3.8, 6.2.1.-), encoded by ACAA1 or HSD17B10 or HADHA or ACOX3 or ACOT7 or ACOT8 or DECR1 or ACOT2 or ECHS1 or SLC27A1 or HSD17B4 or BAAT or HADHB or HADH or SLC27A2 or SLC27A3 or AASDH or ACOX1 or ACSF2 or SLC27A4 or ACAA2 or ECI1 or ACSF3 or ACOT4 or ACOT1 or ECI2 or AMACR or DECR2.
- 5-carboxy-alpha-chromanol + ATP + CoA + 2 H2O + NAD+ + O2 -> 3-carboxy-alpha-chromanol + AMP + 2 H+ + H2O2 + NADH + PPi + propanoyl-CoA in the mitochondria. MAR06436 (EC 1.1.1.35, 1.3.3.6, 2.3.1.154, 2.3.1.16, 3.1.2.2, 4.2.1.17, 5.1.99.4, 6.2.1.-), encoded by ACAA1 or HSD17B10 or HADHA or ACOX3 or ACOT7 or ACOT8 or ACOT2 or ECHS1 or SLC27A1 or HSD17B4 or BAAT or HADHB or HADH or SLC27A2 or SLC27A3 or AASDH or ACOX1 or ACSF2 or SLC27A4 or ACAA2 or ACSF3 or ACOT4 or ACOT1 or AMACR.
- gamma-tocotrienol + H+ + NADPH + O2 -> 13-hydroxy-gamma-tocotrienol + H2O + NADP+ in the cytosol. MAR06441 (EC 1.14.13.30), encoded by CYP4F11 or CYP4F22 or CYP4F2 or CYP4F8 or CYP4F3.
- 13-hydroxy-gamma-tocotrienol + H+ + 2 NADPH + 2 O2 -> 13-carboxy-gamma-tocotrienol + 3 H2O + 2 NADP+ in the cytosol. MAR06443 (EC 1.14.13.30), encoded by CYP4F11 or CYP4F22 or CYP4F2 or CYP4F8 or CYP4F3.
- gamma-tocotrienol + H+ + NADPH + O2 -> 13-hydroxy-gamma-tocotrienol + H2O + NADP+ in the endoplasmic reticulum. MAR06442 (EC 1.14.13.30), encoded by CYP4F11 or CYP4F22 or CYP4F2 or CYP4F8 or CYP4F3.
- 13-hydroxy-gamma-tocotrienol + H+ + 2 NADPH + 2 O2 -> 13-carboxy-gamma-tocotrienol + 3 H2O + 2 NADP+ in the endoplasmic reticulum. MAR06444 (EC 1.14.13.30), encoded by CYP4F11 or CYP4F22 or CYP4F2 or CYP4F8 or CYP4F3.
- 13-carboxy-gamma-tocotrienol + ATP + CoA + 2 H2O + NAD+ -> 11-carboxy-gamma-tocotrienol + AMP + 2 H+ + NADH + PPi + propanoyl-CoA in the mitochondria. MAR06447, no gene assigned.
- 11-carboxy-gamma-tocotrienol + ATP + CoA + 2 H2O + NAD+ + O2 -> 9-carboxy-gamma-tocotrienol + acetyl-CoA + AMP + 2 H+ + H2O2 + NADH + PPi in the mitochondria. MAR06448 (EC 1.1.1.35, 1.3.1.34, 1.3.3.6, 2.3.1.16, 3.1.2.2, 3.1.2.27, 4.2.1.17, 5.1.99.4, 5.3.3.8, 6.2.1.-), encoded by ACAA1 or HSD17B10 or HADHA or ACOX3 or ACOT7 or ACOT8 or DECR1 or ACOT2 or ECHS1 or SLC27A1 or HSD17B4 or BAAT or HADHB or HADH or SLC27A2 or SLC27A3 or AASDH or ACOX1 or ACSF2 or SLC27A4 or ACAA2 or ECI1 or ACSF3 or ACOT4 or ACOT1 or ECI2 or AMACR or DECR2.
- 9-carboxy-gamma-tocotrienol + ATP + CoA + 2 H2O + NAD+ -> 7-carboxy-gamma-tocotrienol + AMP + 2 H+ + NADH + PPi + propanoyl-CoA in the mitochondria. MAR06450 (EC 1.1.1.35, 1.3.3.6, 2.3.1.154, 2.3.1.16, 3.1.2.2, 4.2.1.17, 5.1.99.4, 6.2.1.-), encoded by ACAA1 or HSD17B10 or HADHA or ACOX3 or ACOT7 or ACOT8 or ACOT2 or ECHS1 or SLC27A1 or HSD17B4 or BAAT or HADHB or HADH or SLC27A2 or SLC27A3 or AASDH or ACOX1 or ACSF2 or SLC27A4 or ACAA2 or ACSF3 or ACOT4 or ACOT1 or AMACR.
- 7-carboxy-gamma-tocotrienol + ATP + CoA + 2 H2O + O2 -> 5-carboxy-gamma-chromanol + acetyl-CoA + AMP + H+ + H2O2 + PPi in the mitochondria. MAR06451 (EC 1.1.1.35, 1.3.1.34, 1.3.3.6, 2.3.1.16, 3.1.2.2, 3.1.2.27, 4.2.1.17, 5.1.99.4, 5.3.3.8, 6.2.1.-), encoded by ACAA1 or HSD17B10 or HADHA or ACOX3 or ACOT7 or ACOT8 or DECR1 or ACOT2 or ECHS1 or SLC27A1 or HSD17B4 or BAAT or HADHB or HADH or SLC27A2 or SLC27A3 or AASDH or ACOX1 or ACSF2 or SLC27A4 or ACAA2 or ECI1 or ACSF3 or ACOT4 or ACOT1 or ECI2 or AMACR or DECR2.
- 5-carboxy-gamma-chromanol + ATP + CoA + 2 H2O + NAD+ + O2 -> AMP + gamma-carboxyethyl-hydroxychroman + 2 H+ + H2O2 + NADH + PPi + propanoyl-CoA in the mitochondria. MAR06453 (EC 1.1.1.35, 1.3.3.6, 2.3.1.154, 2.3.1.16, 3.1.2.2, 4.2.1.17, 5.1.99.4, 6.2.1.-), encoded by ACAA1 or HSD17B10 or HADHA or ACOX3 or ACOT7 or ACOT8 or ACOT2 or ECHS1 or SLC27A1 or HSD17B4 or BAAT or HADHB or HADH or SLC27A2 or SLC27A3 or AASDH or ACOX1 or ACSF2 or SLC27A4 or ACAA2 or ACSF3 or ACOT4 or ACOT1 or AMACR.
- gamma-tocopherol + H+ + NADPH + O2 -> 13-hydroxy-gamma-tocopherol + H2O + NADP+ in the endoplasmic reticulum. MAR06465 (EC 1.14.13.30), encoded by CYP4F11 or CYP4F22 or CYP4F2 or CYP4F8 or CYP4F3.
- 13-hydroxy-gamma-tocopherol + H+ + 2 NADPH + 2 O2 -> 13-carboxy-gamma-tocopherol + 3 H2O + 2 NADP+ in the endoplasmic reticulum. MAR06467 (EC 1.14.13.30), encoded by CYP4F11 or CYP4F22 or CYP4F2 or CYP4F8 or CYP4F3.
- 13-carboxy-gamma-tocopherol + ATP + CoA + 2 H2O + NAD+ + O2 -> 11-carboxy-gamma-chromanol + AMP + 2 H+ + H2O2 + NADH + PPi + propanoyl-CoA in the mitochondria. MAR06470, no gene assigned.
- 11-carboxy-gamma-chromanol + ATP + CoA + 2 H2O + NAD+ + O2 -> 9-carboxy-gamma-chromanol + acetyl-CoA + AMP + 2 H+ + H2O2 + NADH + PPi in the mitochondria. MAR06471 (EC 1.1.1.35, 1.3.3.6, 2.3.1.154, 2.3.1.16, 3.1.2.2, 4.2.1.17, 5.1.99.4, 6.2.1.-), encoded by ACAA1 or HSD17B10 or HADHA or ACOX3 or ACOT7 or ACOT8 or ACOT2 or ECHS1 or SLC27A1 or HSD17B4 or BAAT or HADHB or HADH or SLC27A2 or SLC27A3 or AASDH or ACOX1 or ACSF2 or SLC27A4 or ACAA2 or ACSF3 or ACOT4 or ACOT1 or AMACR.
- 9-carboxy-gamma-chromanol + ATP + CoA + 2 H2O + NAD+ + O2 -> 7-carboxy-gamma-chromanol + AMP + 2 H+ + H2O2 + NADH + PPi + propanoyl-CoA in the mitochondria. MAR06472 (EC 1.1.1.35, 1.3.3.6, 2.3.1.154, 2.3.1.16, 3.1.2.2, 4.2.1.17, 5.1.99.4, 6.2.1.-), encoded by ACAA1 or HSD17B10 or HADHA or ACOX3 or ACOT7 or ACOT8 or ACOT2 or ECHS1 or SLC27A1 or HSD17B4 or BAAT or HADHB or HADH or SLC27A2 or SLC27A3 or AASDH or ACOX1 or ACSF2 or SLC27A4 or ACAA2 or ACSF3 or ACOT4 or ACOT1 or AMACR.
- 7-carboxy-gamma-chromanol + ATP + CoA + 2 H2O + NAD+ + O2 -> 5-carboxy-gamma-chromanol + acetyl-CoA + AMP + 2 H+ + H2O2 + NADH + PPi in the mitochondria. MAR06473 (EC 1.1.1.35, 1.3.3.6, 2.3.1.154, 2.3.1.16, 3.1.2.2, 4.2.1.17, 5.1.99.4, 6.2.1.-), encoded by ACAA1 or HSD17B10 or HADHA or ACOX3 or ACOT7 or ACOT8 or ACOT2 or ECHS1 or SLC27A1 or HSD17B4 or BAAT or HADHB or HADH or SLC27A2 or SLC27A3 or AASDH or ACOX1 or ACSF2 or SLC27A4 or ACAA2 or ACSF3 or ACOT4 or ACOT1 or AMACR.
- alpha-tocopherol + H+ + NADPH + O2 -> 13-hydroxy-alpha-tocopherol + H2O + NADP+ in the cytosol. MAR06476 (EC 1.14.13.30), encoded by CYP4F11 or CYP4F22 or CYP4F2 or CYP4F8 or CYP4F3.
- 13-hydroxy-alpha-tocopherol + H+ + 2 NADPH + 2 O2 -> 13-carboxy-alpha-tocopherol + 3 H2O + 2 NADP+ in the cytosol. MAR06478 (EC 1.14.13.30), encoded by CYP4F11 or CYP4F22 or CYP4F2 or CYP4F8 or CYP4F3.
- alpha-tocopherol + H+ + NADPH + O2 -> 13-hydroxy-alpha-tocopherol + H2O + NADP+ in the endoplasmic reticulum. MAR06477 (EC 1.14.13.30), encoded by CYP4F11 or CYP4F22 or CYP4F2 or CYP4F8 or CYP4F3.
- 13-hydroxy-alpha-tocopherol + H+ + 2 NADPH + 2 O2 -> 13-carboxy-alpha-tocopherol + 3 H2O + 2 NADP+ in the endoplasmic reticulum. MAR06479 (EC 1.14.13.30), encoded by CYP4F11 or CYP4F22 or CYP4F2 or CYP4F8 or CYP4F3.